One subsystem of AGORA2 Escherichia coli 99 0713, a genome-scale metabolic model of Escherichia coli 99 0713, version 2.01: 33 reactions and 36 genes.

- 3-hydroxycinnamic acid + H+ + NADH + O2 => 2,3-dihydroxicinnamic acid + H2O + NAD+ in the cytosol. 3-hydroxycinnamate hydroxylase (EC 1.14.13.-), encoded by BE07_RS20960. MetaNetX MNXR156.
- 2,3-dihydroxicinnamic acid + O2 => H+ + 2-hydroxy-6-ketononatrienedioate in the cytosol. 2,3-dihydroxycinnamate 1,2-dioxygenase (EC 1.13.11.16), encoded by BE07_RS20955. MetaNetX MNXR1547.
- H2O + 2-hydroxy-6-ketononatrienedioate => Fumarate + H+ + 2-Oxopent-4-enoate in the cytosol. 2-hydroxy-6-ketononotrienedioate hydrolase (EC 3.7.1.14), encoded by BE07_RS20950. MetaNetX MNXR79300.
- H2O + 2-Oxopent-4-enoate => 4-Hydroxy-2-oxopentanoate in the cytosol. 2-oxopent-4-enoate hydratase (EC 4.2.1.80), encoded by BE07_RS20945 or WP_000160723.1. MetaNetX MNXR69594.
- 4-Hydroxy-2-oxopentanoate => Acetaldehyde + Pyruvate in the cytosol. 4-hydroxy-2-oxopentanoate aldolase (EC 4.1.3.39), encoded by (BE07_RS20935 or WP_001013510.1) or (WP_001013510.1 or BE07_RS20935). MetaNetX MNXR2997.
- 3-(3-hydroxy-phenyl)propionate + H+ + NADH + O2 => 3-(2,3-Dihydroxyphenyl)propanoate + H2O + NAD+ in the cytosol. 3-(3-hydroxy-phenyl)propionate hydroxylase (EC 1.14.13.-), encoded by BE07_RS20960. MetaNetX MNXR162.
- 3-(2,3-Dihydroxyphenyl)propanoate + O2 => H+ + 2-Hydroxy-6-oxonona-2,4-diene-1,9-dioate in the cytosol. 2,3-dihydroxypheylpropionate 1,2-dioxygenase (EC 1.13.11.16), encoded by BE07_RS20955. MetaNetX MNXR75896.
- H2O + 2-Hydroxy-6-oxonona-2,4-diene-1,9-dioate => H+ + 2-Oxopent-4-enoate + Succinate in the cytosol. 2-hydroxy-6-ketonona-2,4-dienedioic acid hydrolase (EC 3.7.1.-), encoded by BE07_RS20950. MetaNetX MNXR71753.
- D-Erythrose 4-phosphate + H2O + Phosphoenolpyruvate => 2-Dehydro-3-deoxy-D-arabino-heptonate 7-phosphate + phosphate in the cytosol. 3-deoxy-D-arabino-heptulosonate 7-phosphate synthetase (EC 4.1.2.15), encoded by (BE07_RS13230 or BE07_RS08610 or BE07_RS18815) and unknown genes. MetaNetX MNXR1486.
- 2-Dehydro-3-deoxy-D-arabino-heptonate 7-phosphate => 3-Dehydroquinate + phosphate in the cytosol. 3-dehydroquinate synthase (EC 4.2.3.4), encoded by WP_000439863.1 or BE07_RS05030. MetaNetX MNXR1594.
- 3-Dehydroquinate => 3-Dehydroshikimate + H2O in the cytosol. 3-dehydroquinate dehydratase, irreversible (EC 4.2.1.10), encoded by BE07_RS13295. MetaNetX MNXR55233.
- 3-Dehydroshikimate + H+ + NADPH <=> NADP+ + Shikimate in the cytosol. shikimate dehydrogenase (EC 1.1.1.25), encoded by BE07_RS02615 or BE07_RS13300 or WP_000451254.1 or WP_000383479.1. MetaNetX MNXR55917.
- NAD+ + Shikimate <=> 3-Dehydroshikimate + H+ + NADH in the cytosol. shikimate:NAD+ 3-oxidoreductase, encoded by WP_000383479.1.
- ATP + Shikimate => ADP + H+ + Shikimate 5-phosphate in the cytosol. shikimate kinase (EC 2.7.1.71), encoded by 1005424.3.4156_1.peg. MetaNetX MNXR4842.
- Phosphoenolpyruvate + Shikimate 5-phosphate <=> 5-O-(1-Carboxyvinyl)-3-phosphoshikimate + phosphate in the cytosol. 3-phosphoshikimate 1-carboxyvinyltransferase (EC 2.5.1.19), encoded by 1005424.3.1245_6.peg. MetaNetX MNXR4464.
- 5-O-(1-Carboxyvinyl)-3-phosphoshikimate => chorismate + phosphate in the cytosol. chorismate synthase (EC 4.2.3.5), encoded by 1005424.3.3056.peg. MetaNetX MNXR1160.
- chorismate => Prephenate in the cytosol. chorismate mutase (EC 5.4.99.5), encoded by 1005424.3.3366_10_13.peg or 1005424.3.3367_10_23.peg. MetaNetX MNXR1159.
- L-Arogenate + 2-Oxoglutarate <=> L-glutamate + Prephenate in the cytosol. L-arogenate aminotransferase, encoded by BE07_RS06270 or WP_001297164.1.
- 2-Oxoglutarate + L-phenylalanine <=> L-glutamate + keto-phenylpyruvate in the cytosol. Phenylalanine Transaminase (EC 2.6.1.1, 2.6.1.42, 2.6.1.5, 2.6.1.57, 2.6.1.58, 2.6.1.9), encoded by 1005424.3.1265_16_21.peg or 1005424.3.1265_16_21.peg or 1005424.3.2705_20.peg or 1005424.3.4895_16.peg. Rhea 25155; KEGG R00694; MetaNetX MNXR102631.
- L-Arogenate + Oxaloacetate <=> L-aspartate + Prephenate in the cytosol. L-arogenate:2-oxoglutarate aminotransferase (EC 2.6.1.57), encoded by 1005424.3.1265_16_21.peg or 1005424.3.1265_16_21.peg or 1005424.3.2705_20.peg or 1005424.3.4895_16.peg. MetaNetX MNXR8691.
- H+ + Prephenate => CO2 + H2O + keto-phenylpyruvate in the cytosol. prephenate dehydratase (EC 4.2.1.51), encoded by 1005424.3.3366_10_13.peg. MetaNetX MNXR4404.
- NADP+ + Quinate <=> 3-Dehydroquinate + H+ + NADPH in the cytosol. L-quinate:NADP+ 3-oxidoreductase, encoded by WP_000383479.1.
- NAD+ + Quinate <=> 3-Dehydroquinate + H+ + NADH in the cytosol. Quinate:NAD+ 5-oxidoreductase, encoded by WP_000383479.1.
- H+ + Melilotate + NADH + O2 => 3-(2,3-Dihydroxyphenyl)propanoate + H2O + NAD+ in the cytosol. Melilotate 3-monooxygenase (EC 1.14.13.4), encoded by BE07_RS20960. MetaNetX MNXR7422.
- ATP + CoA + phenylacetate => AMP + phenylacetyl-CoA(4-) + Diphosphate in the cytosol. Phenylacetate Coenzyme A Ligase (EC 6.2.1.30), no gene assigned. Rhea 20959; KEGG R02539; MetaNetX MNXR102315.
- H2O + O2 + phenylacetyl-CoA(4-) => cis-dihydrodiol derivative of phenylacetyl-CoA in the cytosol. predicted multicomponent oxygenase/reductase subunit for phenylacetic acid degradation (EC 1.14.13.149), no gene assigned.
- CoA + cis-dihydrodiol derivative of phenylacetyl-CoA + H2O => Acetyl-CoA + 3-hydroxyadipyl-CoA in the cytosol. Beta-ketoadipyl-CoA thiolase (EC 2.3.1.16), no gene assigned.
- H+ + L-phenylalanine => CO2 + 2-phenylethanamine in the cytosol. L-Phenylalanine Carboxy-Lyase (EC 4.1.1.28, 4.1.1.53), encoded by WP_001005582.1 or BE07_RS02080. Rhea 19720; KEGG R00699; MetaNetX MNXR102650.
- H+ + NADH + O2 + Phenylpropanoate => cis-3-(3-carboxyethyl)-3,5-cyclohexadiene-1,2-diol + NAD+ in the cytosol. Phenylpropanoate Dioxygenase (EC 1.14.12.19), encoded by BE07_RS08880 or BE07_RS08875 or (BE07_RS0125765 and BE07_RS08865). MetaNetX MNXR4410.
- cis-3-(3-carboxyethyl)-3,5-cyclohexadiene-1,2-diol + NAD+ => 3-(2,3-Dihydroxyphenyl)propanoate + H+ + NADH in the cytosol. 2,3-dihydroxyphenylpropionate dehydrogenase (EC 1.3.1.87), encoded by BE07_RS08870. MetaNetX MNXR1582.
- L-phenylalanine <=> trans-Cinnamate + Ammonium in the cytosol. L-Phenylalanine ammonia-lyase, encoded by WP_001301840.1 or BE07_RS27600.
- trans-Cinnamate + H+ + NADH + O2 => cis-3-(3-carboxyethenyl)-3,5-cyclohexadiene-1,2-diol + NAD+ in the cytosol. Cinnamate dioxygenase (EC 1.14.12.19, 1.14.12.-), encoded by BE07_RS08880 or BE07_RS08875. MetaNetX MNXR1169.
- cis-3-(3-carboxyethenyl)-3,5-cyclohexadiene-1,2-diol + NAD+ => 2,3-dihydroxicinnamic acid + H+ + NADH in the cytosol. 2,3-dihydroxycinnamate dehydrogenase (EC 1.3.1.87), encoded by BE07_RS08870. MetaNetX MNXR1546.

Genes: BE07_RS20960, 1005424.3.3366_10_13.peg, 1005424.3.3367_10_23.peg, 1005424.3.3056.peg, BE07_RS08880, BE07_RS08875, BE07_RS13230, BE07_RS08610, BE07_RS18815, BE07_RS08870, BE07_RS20955, WP_000439863.1, BE07_RS05030, BE07_RS13295, BE07_RS20950, BE07_RS20935, WP_001013510.1, BE07_RS06270, WP_001297164.1, 1005424.3.1265_16_21.peg, 1005424.3.2705_20.peg, 1005424.3.4895_16.peg, BE07_RS20945, WP_000160723.1, WP_001005582.1, BE07_RS02080, BE07_RS0125765, BE07_RS08865, 1005424.3.1245_6.peg, WP_001301840.1, BE07_RS27600, WP_000383479.1, BE07_RS02615, BE07_RS13300, WP_000451254.1, 1005424.3.4156_1.peg

Subsystem: Phenylalanine metabolism